Pyruvate metabolism in Collinsella ihuae GD8
Subsystem of EMBL GEMs Collinsella ihuae GD8, a genome-scale metabolic model of Collinsella ihuae GD8. It holds 11 reactions and 15 genes.
The model file names no subsystems; reactions are grouped by the subsystem or pathway that their identifiers have in BiGG, VMH, KEGG or MetaCyc, so a group may be only a fragment of its pathway.

1. Acetate kinase (ACKr), EC 2.7.2.15
   Acetate + ATP <-> Acetyl phosphate + ADP  (cytosol)
   Genes: WP_066831883.1

2. Phosphotransacetylase (PTAr), EC 2.3.1.8
   Acetyl-CoA + Phosphate <-> Acetyl phosphate + CoA  (cytosol)
   Genes: WP_066829808.1 or WP_066831840.1

3. Aldose reductase (acetol) (ALR3)
   Acetol + H+ + NADPH -> (S)-Propane-1,2-diol + NADP+  (cytosol)
   Genes: WP_066829052.1

4. D-Lactaldehyde NAD+ oxidoreductase (glutathione-formylating) (LALDO)
   Reduced glutathione + D-Lactaldehyde + NAD+ <-> H+ + (R)-S-Lactoylglutathione + NADH  (cytosol)

5. D-lactate dehydrogenase (LDH_D), EC 1.1.1.28
   D-Lactate + NAD+ <-> H+ + NADH + Pyruvate  (cytosol)
   Genes: WP_066828931.1

6. Pyruvate formate lyase (PFL), EC 2.3.1.54
   CoA + Pyruvate -> Acetyl-CoA + Formate  (cytosol)
   Genes: WP_066830029.1 or (WP_066829782.1 and WP_079989053.1) or (WP_066830016.1 and WP_066830029.1)

7. Acetaldehyde dehydrogenase (acetylating) (ACALD), EC 1.2.1.10
   Acetaldehyde + CoA + NAD+ <-> Acetyl-CoA + H+ + NADH  (cytosol)
   Genes: WP_066829062.1 or WP_066830323.1 or WP_066832451.1

8. Acetaldehyde dehydrogenase (ADHEr)
   Acetyl-CoA + 2 H+ + 2 NADH -> CoA + Ethanol + 2 NAD+  (cytosol)
   Genes: WP_066830323.1 or WP_066832451.1

9. Alcohol dehydrogenase (ethanol) (ALCD2x), EC 1.1.1.71
   Ethanol + NAD+ <-> Acetaldehyde + H+ + NADH  (cytosol)
   Genes: WP_066829052.1 or WP_066829773.1 or WP_066832451.1

10. Alcohol dehydrogenase  reverse rxn  acetaldehyde   ethanol (ALCD2ir), EC 1.1.1.71
   Acetaldehyde + H+ + NADH -> Ethanol + NAD+  (cytosol)
   Genes: WP_066830323.1

11. Oxaloacetate decarboxylase (OAADC), EC 4.1.1.3
   H+ + Oxaloacetate -> CO2 + Pyruvate  (cytosol)
   Genes: WP_066830235.1 or WP_066830507.1

Genes: WP_066829062.1, WP_066830323.1, WP_066832451.1, WP_066831883.1, WP_066829052.1, WP_066829773.1, WP_066828931.1, WP_066830235.1, WP_066830507.1, WP_066830029.1, WP_066829782.1, WP_079989053.1, WP_066830016.1, WP_066829808.1, WP_066831840.1